# Mismatch repair - Halobacterium sp. GSL-19
KEGG pathway hags03430
Organism: Halobacterium sp. GSL-19 (Prokaryotes > Archaea > Methanobacteriota > Halobacterium)
Derived from the reference map by orthology, which does not show that the pathway is active here.
Class: Genetic Information Processing > Replication and repair

[Genes]
  mutS (JT689_02115): DNA mismatch repair protein MutS [K03555]
  mutS (JT689_02150): DNA mismatch repair protein MutS [K03555]
  JT689_10510: endonuclease MutS2 [K07456]
  mutL (JT689_02090): DNA mismatch repair endonuclease MutL [K03572]
  JT689_12045: ATP-dependent helicase [K03657; EC 5.6.2.4]
  JT689_10790: DHH family phosphoesterase [K07462; EC 3.1.-.-]
  JT689_10455: DNA polymerase sliding clamp [K04802]
  JT689_01970: single-stranded DNA binding protein [K07466]
  JT689_04885: ATP-dependent DNA ligase [K10747; EC 6.5.1.1, 6.5.1.6, 6.5.1.7]
